EMBL GEMs Bacteroides caccae ATCC 43185: Butanoate metabolism
Organism: Bacteroides caccae ATCC 43185
3 reactions and 3 genes.
The model file names no subsystems; reactions are grouped by the subsystem or pathway that their identifiers have in BiGG, VMH, KEGG or MetaCyc, so a group may be only a fragment of its pathway.

1. Butyrate kinase, EC 2.7.2.7
   ATP + Butyrate (n-C4:0) -> ADP + Butanoyl phosphate  (cytosol)
   Genes: WP_005675523.1

2. Phosphate butyryltransferase, EC 2.3.1.19
   Butanoyl-CoA + Phosphate <-> CoA + Butanoyl phosphate  (cytosol)
   Genes: WP_005675524.1

3. HCO3 equilibration reaction, EC 4.2.1.1
   CO2 + H2O <-> H+ + Bicarbonate  (cytosol)
   Genes: WP_005678408.1 (can also be spontaneous)